One subsystem of Gut microbiome atlas model msp_0331, a genome-scale metabolic model of Oscillibacter sp. KLE 1728 & KLE 1745 & sp. PEA192 / Oscillospiraceae VE202-24 (metagenomic species pangenome msp_0331): 7 reactions.
The model file names no subsystems; reactions are grouped by the subsystem or pathway that their identifiers have in BiGG, VMH, KEGG or MetaCyc, so a group may be only a fragment of its pathway.

1. Acetyl-CoA:acetyl-CoA C-acetyltransferase, EC 2.3.1.9, 2.3.1.16
   CoA + 3-Oxohexanoyl-CoA → Acetyl-CoA + Butyryl-CoA  (cytosol)

2. (S)-3-Hydroxydodecanoyl-CoA hydro-lyase, EC 4.2.1.17, 4.2.1.74
   (S)-3-Hydroxydodecanoyl-CoA ⇌ H2O + (2E)-Dodecenoyl-CoA  (cytosol)

3. (S)-3-Hydroxyhexadecanoyl-CoA hydro-lyase, EC 4.2.1.17, 4.2.1.74
   (S)-3-Hydroxyhexadecanoyl-CoA ⇌ H2O + (2E)-Hexadecenoyl-CoA  (cytosol)

4. (S)-3-Hydroxytetradecanoyl-CoA hydro-lyase, EC 4.2.1.17, 4.2.1.74
   (S)-3-Hydroxytetradecanoyl-CoA ⇌ H2O + (2E)-Tetradecenoyl-CoA  (cytosol)

5. (S)-Hydroxydecanoyl-CoA hydro-lyase, EC 4.2.1.17, 4.2.1.74
   (S)-Hydroxydecanoyl-CoA ⇌ H2O + (2E)-Decenoyl-CoA  (cytosol)

6. (S)-Hydroxyoctanoyl-CoA hydro-lyase, EC 4.2.1.17, 4.2.1.74
   (S)-Hydroxyoctanoyl-CoA ⇌ H2O + (2E)-Octenoyl-CoA  (cytosol)

7. (S)-Hydroxyhexanoyl-CoA hydro-lyase, EC 4.2.1.17, 4.2.1.74
   (S)-Hydroxyhexanoyl-CoA ⇌ H2O + (2E)-Hexenoyl-CoA  (cytosol)

Subsystem: Fatty acid elongation